One subsystem of 2015_04_09_model (marichards/methanococcus), a genome-scale metabolic model of an organism or community that the file does not name: 32 reactions and 25 genes.
The model file names no subsystems; reactions are grouped by the subsystem or pathway that their identifiers have in BiGG, VMH, KEGG or MetaCyc, so a group may be only a fragment of its pathway.

1. Ribonucleotide reductase: ATP, EC 1.17.4.2
   Reduced thioredoxin + ATP => Oxidized thioredoxin + H2O + dATP  (cytosol)
   Genes: mmp0227
   KEGG R02014

2. ATP:nucleoside-diphosphate phosphatransferase, EC 2.7.4.6
   ATP + dADP <=> ADP + dATP  (cytosol)
   Genes: mmp0283
   KEGG R01137

3. ATP:inosine 5'-phosphotransferase, EC 2.7.1.73
   ATP + Inosine <=> ADP + IMP  (cytosol)
   Genes: mmp0418
   KEGG R01131

4. IMP 1,2-hydrolase (decyclizing), EC 3.5.4.10
   H2O + IMP <=> FAICAR  (cytosol)
   Genes: mmp1373 or mmp1310
   KEGG R01127

5. IMP:NAD+ oxidoreductase, EC 1.1.1.205
   H2O + NAD + IMP <=> H + NADH + XMP  (cytosol)
   Genes: mmp0133
   KEGG R01130

6. Xanthosine-5'-phosphate:L-glutamine amido-ligase (AMP-forming), EC 6.3.5.2
   H2O + ATP + L-Glutamine + XMP => H + PPi + L-Glutamate + AMP + GMP  (cytosol)
   Genes: mmp0894 and mmp1445
   KEGG R01231

7. ATP:inosine 5'-phosphotransferase, EC 2.7.1.73
   ATP + Guanosine <=> ADP + GMP  (cytosol)
   Genes: mmp0418
   KEGG R01228

8. IMP:L-aspartate ligase (GDP-forming), EC 6.3.4.4
   L-Aspartate + GTP + IMP => 2 H + Phosphate + Adenylosuccinate + GDP  (cytosol)
   Genes: mmp1432
   KEGG R01135

9. N6-(1,2-Dicarboxyethyl)AMP AMP-lyase, EC 4.3.2.2
   Adenylosuccinate <=> Fumarate + AMP  (cytosol)
   Genes: mmp0971
   KEGG R01083

10. 1-(5'-Phosphoribosyl)-5-amino-4-(N-succinocarboxamide)-imidazole, EC 4.3.2.2
   SAICAR <=> Fumarate + AICAR  (cytosol)
   Genes: mmp0971
   KEGG R04559

11. 10-Formyltetrahydrofolate:5'-phosphoribosyl-5-amino-4-, EC 2.1.2.3
   AICAR + 10-Formyltetrahydrofolate => FAICAR + Tetrahydrofolate  (cytosol)
   KEGG R04560

12. 10-Formyltetrahydrofolate:5'-phosphoribosylglycinamide, EC 2.1.2.2
   H + N-Formyl-GAR + Tetrahydrofolate => GAR + 10-Formyltetrahydrofolate  (cytosol)
   Genes: mmp0178 or mmp0179
   KEGG R04325

13. 1-(5-Phosphoribosyl)-5-amino-4-carboxyimidazole:L-aspartate ligase, EC 6.3.2.6
   5'-Phosphoribosyl-4-carboxy-5-aminoimidazole + ATP + L-Aspartate => 2 H + Phosphate + ADP + SAICAR  (cytosol)
   Genes: mmp0540
   KEGG R04591

14. 5'-Phosphoribosylformylglycinamide:L-glutamine amido-ligase, EC 6.3.5.3
   H2O + ATP + L-Glutamine + N-Formyl-GAR => H + Phosphate + ADP + 5'-Phosphoribosylformylglycinamidine + L-Glutamate  (cytosol)
   Genes: mmp0178 and (mmp0179 or mmp0882) and mmp0179
   KEGG R04463

15. 2-(Formamido)-N1-(5-phosphoribosyl)acetamidine cyclo-ligase, EC 6.3.3.1
   ATP + 5'-Phosphoribosylformylglycinamidine <=> H + Phosphate + ADP + AIR  (cytosol)
   Genes: mmp1254 or mmp0882
   KEGG R04208

16. ADPribose ribophosphohydrolase, EC 3.6.1.13
   H2O + ADPribose => ribose-5-phosphate + AMP  (cytosol)
   Genes: mmp0339

17. 5'-Inosinate phosphoribohydrolase, EC 3.2.2.12
   ribose-5-phosphate + HYXN => H2O + IMP  (cytosol)
   KEGG R01128

18. ATP:nucleoside-diphosphate phosphatransferase, EC 2.7.4.6
   ATP + IDP <=> ADP + ITP  (cytosol)
   Genes: mmp0283
   KEGG R00722

19. Ribonucleotide reductase: GTP, EC 1.17.4.2
   Reduced thioredoxin + GTP => Oxidized thioredoxin + H2O + dGTP  (cytosol)
   Genes: mmp0227
   KEGG R02020

20. ATP:nucleoside-diphosphate phosphatransferase, EC 2.7.4.6
   ATP + dGDP <=> ADP + dGTP  (cytosol)
   Genes: mmp0283
   KEGG R01857

21. 5-Phosphoribosylamine:pyrophosphate phosphoribosyltransferase, EC 2.4.2.14
   H2O + L-Glutamine + PRPP => PPi + L-Glutamate + 5-Phosphoribosylamine  (cytosol)
   Genes: mmp1146
   KEGG R01072

22. 5-Phospho-D-ribosylamine:glycine ligase (ADP-forming), EC 6.3.4.13
   ATP + Glycine + 5-Phosphoribosylamine => H + Phosphate + ADP + GAR  (cytosol)
   Genes: mmp0392
   KEGG R04144

23. 1-(5-Phospho-D-ribosyl)-5-amino-4-imidazolecarboxylate carboxy-lyase, EC 4.1.1.21
   H + 5'-Phosphoribosyl-4-carboxy-5-aminoimidazole => CO2 + AIR  (cytosol)
   Genes: mmp0282
   KEGG R04209

24. AMP:pyrophosphate phosphoribosyltransferase, EC 2.4.2.7, 2.4.2.8
   Adenine + PRPP => PPi + AMP  (cytosol)
   Genes: mmp0660 or mmp0145
   KEGG R00190

25. ATP pyrophosphate-lyase (cyclizing), EC 4.6.1.1
   ATP => PPi + cAMP  (cytosol)
   Genes: mmp1064 or mmp1120
   KEGG R00089

26. ATP:nucleoside-diphosphate phosphatransferase, EC 2.7.4.6
   ATP + GDP <=> ADP + GTP  (cytosol)
   Genes: mmp0283
   KEGG R00330

27. ATP phosphohydrolase (protein-secreting), EC 3.6.1.3, 3.6.1.5, 3.6.1.8, 3.6.1.15, 3.6.3.1, 3.6.3.2, 3.6.3.3, 3.6.3.4, 3.6.3.5, 3.6.3.6, 3.6.3.7, 3.6.3.8, 3.6.3.9, 3.6.3.10, 3.6.3.11, 3.6.3.12, 3.6.3.14, 3.6.3.15, 3.6.3.16, 3.6.3.17, 3.6.3.18, 3.6.3.19, 3.6.3.20, 3.6.3.21, 3.6.3.22, 3.6.3.23, 3.6.3.24, 3.6.3.25, 3.6.3.26, 3.6.3.27, 3.6.3.28, 3.6.3.29, 3.6.3.30, 3.6.3.31, 3.6.3.32, 3.6.3.33, 3.6.3.34, 3.6.3.35, 3.6.3.36, 3.6.3.37, 3.6.3.38, 3.6.3.39, 3.6.3.40, 3.6.3.41, 3.6.3.42, 3.6.3.43, 3.6.3.44, 3.6.3.46, 3.6.3.47, 3.6.3.48, 3.6.3.49, 3.6.3.50, 3.6.3.51, 3.6.3.52, 3.6.3.53, 3.6.4.1, 3.6.4.2, 3.6.4.3, 3.6.4.4, 3.6.4.5, 3.6.4.6, 3.6.4.7, 3.6.4.8, 3.6.4.9, 3.6.4.10, 3.6.4.11, 3.6.1.-
   H2O + ATP => H + Phosphate + ADP  (cytosol)
   KEGG R00086

28. rxn04457
   H + 5-Hydroxy-2-oxo-4-ureido-2_5-dihydro-1H-imidazole-5-carboxylate => CO2 + R-Allantoin  (cytosol)
   KEGG R06605

29. rxn04456, EC 4.1.1.-
   H + 5-Hydroxy-2-oxo-4-ureido-2_5-dihydro-1H-imidazole-5-carboxylate => CO2 + Allantoin  (cytosol)
   KEGG R06604

30. ATP:sulfate adenylyltransferase, EC 2.7.7.4
   H + ATP + Sulfate => PPi + APS  (cytosol)
   Genes: mmp0941
   KEGG R00529

31. ATP:adenosine 5'-phosphotransferase, EC 2.7.1.20, 2.7.1.74
   ATP + Adenosine => ADP + AMP  (cytosol)
   Genes: mmp0418
   KEGG R00185

32. ATP:AMP phosphotransferase, EC 2.7.4.3
   ATP + AMP => 2 ADP  (cytosol)
   Genes: mmp1031
   KEGG R00127

Genes: mmp1254, mmp0882, mmp0227, mmp0418, mmp0283, mmp1373, mmp1310, mmp0971, mmp0540, mmp0178, mmp0179, mmp0339, mmp1146, mmp0133, mmp0282, mmp0660, mmp0145, mmp1432, mmp1064, mmp1120, mmp0392, mmp0894, mmp1445, mmp0941, mmp1031

Subsystem: Purine metabolism